A KEGG organism pathway
Organism: Acidisarcina polymorpha (Prokaryotes > Bacteria > Acidobacteriota > Acidisarcina) (part 2 of 2)
The steps and any description are KEGG's general ones. This genome's genes are matched to them by orthology.

## Reaction sequence 13
5) Orotate + 5-Phospho-alpha-D-ribose 1-diphosphate => Orotidine 5'-phosphate. Orotidine 5'-phosphate + Diphosphate <=> Orotate + 5-Phospho-alpha-D-ribose 1-diphosphate (R01870, EC 2.4.2.10). Catalysed by orotate phosphoribosyltransferase: ACPOL_4135.
6) Orotidine 5'-phosphate => UMP. Orotidine 5'-phosphate <=> UMP + CO2 (R00965, EC 4.1.1.23). Catalysed by orotidine-5'-phosphate decarboxylase: ACPOL_5375.

## Reaction sequence 14 (genes listed for only part of it)
1) L-Glutamyl-tRNA(Glu) => (S)-4-Amino-5-oxopentanoate. Reaction R04109 (ACPOL_5802), as in step 2 of reaction sequence 10.
2) (S)-4-Amino-5-oxopentanoate => 5-Aminolevulinate. Reaction R02272 (ACPOL_1615, ACPOL_3778), as in step 3 of reaction sequence 10.
3) 5-Aminolevulinate => Porphobilinogen. Reaction R00036 (ACPOL_4295), as in step 4 of reaction sequence 10.
4) Porphobilinogen => Hydroxymethylbilane. Reaction R00084 (ACPOL_5801), as in step 5 of reaction sequence 10.
5) Hydroxymethylbilane => Uroporphyrinogen III. Reaction R03165. No gene is listed for this step.
6) Uroporphyrinogen III => Precorrin 2. Reaction R03194 (ACPOL_2519), as in step 1 of reaction sequence 8.
7) Precorrin 2 => Sirohydrochlorin. Precorrin 2 + NAD+ <=> Sirohydrochlorin + NADH + H+ (R03947, EC 1.3.1.76). Catalysed by uroporphyrin-III C-methyltransferase / precorrin-2 dehydrogenase / sirohydrochlorin ferrochelatase: ACPOL_2519.
8) Sirohydrochlorin => Siroheme. Siroheme + 2 H+ <=> Fe2+ + Sirohydrochlorin (R02864, EC 4.99.1.4). Catalysed by uroporphyrin-III C-methyltransferase / precorrin-2 dehydrogenase / sirohydrochlorin ferrochelatase: ACPOL_2519.

## Reaction sequence 15 (genes listed for only part of it)
1) Sulfur-carrier protein => Adenylyl-[sulfur-carrier protein]. Reaction R07459. No gene is listed for this step.
2) Adenylyl-[sulfur-carrier protein] => Thiocarboxy-[sulfur-carrier protein]. Reaction R07461. No gene is listed for this step.
3) New starting compound: Glycine => Iminoglycine. Glycine + Oxygen <=> Iminoglycine + Hydrogen peroxide (R07463, EC 1.4.3.19). Catalysed by glycine oxidase: ACPOL_1814.
4) 1-Deoxy-D-xylulose 5-phosphate + Iminoglycine + Thiocarboxy-[sulfur-carrier protein] => 2-[(2R,5Z)-2-Carboxy-4-methylthiazol-5(2H)-ylidene]ethyl phosphate. 1-Deoxy-D-xylulose 5-phosphate + Iminoglycine + Thiocarboxy-[sulfur-carrier protein] <=> 2-[(2R,5Z)-2-Carboxy-4-methylthiazol-5(2H)-ylidene]ethyl phosphate + Sulfur-carrier protein + 2 H2O (R10247, EC 2.8.1.10). Catalysed by thiazole synthase: ACPOL_4974.
5) 2-[(2R,5Z)-2-Carboxy-4-methylthiazol-5(2H)-ylidene]ethyl phosphate => 2-(2-Carboxy-4-methylthiazol-5-yl)ethyl phosphate. Reaction R09977. No gene is listed for this step.
6) New starting compound: Aminoimidazole ribotide => 4-Amino-2-methyl-5-(phosphooxymethyl)pyrimidine. Aminoimidazole ribotide + S-Adenosyl-L-methionine <=> 4-Amino-2-methyl-5-(phosphooxymethyl)pyrimidine + 5'-Deoxyadenosine + L-Methionine + Formate + CO (R03472, EC 4.1.99.17). Catalysed by phosphomethylpyrimidine synthase: ACPOL_6082.
7) 4-Amino-2-methyl-5-(phosphooxymethyl)pyrimidine => 4-Amino-5-hydroxymethyl-2-methylpyrimidine diphosphate. ATP + 4-Amino-2-methyl-5-(phosphooxymethyl)pyrimidine <=> ADP + 4-Amino-5-hydroxymethyl-2-methylpyrimidine diphosphate (R04509, EC 2.7.4.7). Catalysed by hydroxymethylpyrimidine/phosphomethylpyrimidine kinase: ACPOL_5377.
8) 4-Amino-5-hydroxymethyl-2-methylpyrimidine diphosphate + 2-(2-Carboxy-4-methylthiazol-5-yl)ethyl phosphate => Thiamin monophosphate. 4-Amino-5-hydroxymethyl-2-methylpyrimidine diphosphate + 2-(2-Carboxy-4-methylthiazol-5-yl)ethyl phosphate <=> Thiamin monophosphate + Diphosphate + CO2 (R10712, EC 2.5.1.3). Catalysed by thiamine-phosphate pyrophosphorylase: ACPOL_1964, ACPOL_5614.
9) Thiamin monophosphate => Thiamin diphosphate. ATP + Thiamin monophosphate <=> ADP + Thiamin diphosphate (R00617, EC 2.7.4.16). Catalysed by thiamine-monophosphate kinase: ACPOL_1464.

## Reaction sequence 16
1) L-Valine <=> 3-Methyl-2-oxobutanoic acid. L-Valine + 2-Oxoglutarate <=> 3-Methyl-2-oxobutanoic acid + L-Glutamate (R01214, EC 2.6.1.42). Catalysed by branched-chain amino acid aminotransferase: ACPOL_4421.
2) 3-Methyl-2-oxobutanoic acid => 2-Dehydropantoate. 5,10-Methylenetetrahydrofolate + 3-Methyl-2-oxobutanoic acid + H2O <=> Tetrahydrofolate + 2-Dehydropantoate (R01226, EC 2.1.2.11). Catalysed by 3-methyl-2-oxobutanoate hydroxymethyltransferase: ACPOL_1618.
3) 2-Dehydropantoate => (R)-Pantoate. (R)-Pantoate + NADP+ <=> 2-Dehydropantoate + NADPH + H+ (R02472, EC 1.1.1.169). Catalysed by 2-dehydropantoate 2-reductase: ACPOL_0703, ACPOL_4373.
4) New starting compound: L-Aspartate => beta-Alanine. L-Aspartate <=> beta-Alanine + CO2 (R00489, EC 4.1.1.11). Catalysed by tyrosine decarboxylase / aspartate 1-decarboxylase: ACPOL_2465.
5) (R)-Pantoate + beta-Alanine => Pantothenate. ATP + (R)-Pantoate + beta-Alanine <=> AMP + Diphosphate + Pantothenate (R02473, EC 6.3.2.1). Catalysed by pantoate--beta-alanine ligase: ACPOL_1619.

## Reaction sequence 17 (genes listed for only part of it)
1) Chorismate => 3-[(1-Carboxyvinyl)oxy]benzoate. Chorismate <=> 3-[(1-Carboxyvinyl)oxy]benzoate + H2O (R10666, EC 4.2.1.151). Catalysed by chorismate dehydratase: ACPOL_3788.
2) 3-[(1-Carboxyvinyl)oxy]benzoate => 6-Amino-6-deoxyfutalosine. S-Adenosyl-L-methionine + 3-[(1-Carboxyvinyl)oxy]benzoate + H2O <=> 6-Amino-6-deoxyfutalosine + L-Methionine + HCO3- (R10667, EC 2.5.1.120). Catalysed by aminodeoxyfutalosine synthase: ACPOL_0222.
3) 6-Amino-6-deoxyfutalosine => Futalosine. 6-Amino-6-deoxyfutalosine + H2O <=> Futalosine + Ammonia (R10695, EC 3.5.4.40). Catalysed by aminodeoxyfutalosine deaminase: ACPOL_2397.
4) Futalosine => Dehypoxanthine futalosine. Reaction R08587. No gene is listed for this step.
5) Dehypoxanthine futalosine => Cyclic dehypoxanthine futalosine. Dehypoxanthine futalosine + S-Adenosyl-L-methionine <=> Cyclic dehypoxanthine futalosine + 5'-Deoxyadenosine + L-Methionine (R08588, EC 1.21.98.1). Catalysed by cyclic dehypoxanthinyl futalosine synthase: ACPOL_3906.
6) Cyclic dehypoxanthine futalosine => 1,4-Dihydroxy-6-naphthoate. Cyclic dehypoxanthine futalosine <=> 1,4-Dihydroxy-6-naphthoate + Glycerone (R08589, EC 4.1.99.29). Catalysed by 5,8-dihydroxy-2-naphthoate synthase: ACPOL_0238.

## Reaction sequence 18 (genes listed for only part of it)
1) D-Glucose 1-phosphate => UDP-glucose. UTP + D-Glucose 1-phosphate <=> Diphosphate + UDP-glucose (R00289, EC 2.7.7.9). Catalysed by UTP--glucose-1-phosphate uridylyltransferase: ACPOL_1455.
2) UDP-glucose => UDP-glucuronate. UDP-glucose + H2O + 2 NAD+ <=> UDP-glucuronate + 2 NADH + 2 H+ (R00286, EC 1.1.1.22). Catalysed by UDPglucose 6-dehydrogenase: ACPOL_4145.
3) UDP-glucuronate => beta-D-Glucuronoside. Reaction R01383. No gene is listed for this step.
4) beta-D-Glucuronoside => D-Glucuronate. H2O + beta-D-Glucuronoside <=> D-Glucuronate + Alcohol (R01478, EC 3.2.1.31). Catalysed by beta-glucuronidase: ACPOL_2009.
5) D-Glucuronate => L-Gulonate. Reaction R01481. No gene is listed for this step.
6) L-Gulonate => L-Gulono-1,4-lactone. L-Gulono-1,4-lactone + H2O <=> L-Gulonate (R02933, EC 3.1.1.17). Catalysed by gluconolactonase: ACPOL_3231.
7) L-Gulono-1,4-lactone => Ascorbate. Reaction R03184 then R00647 or R10053. No gene is listed for this step.

## Reaction sequence 19 (genes listed for only part of it)
1) GTP => (8S)-3',8-Cyclo-7,8-dihydroguanosine 5'-triphosphate. GTP + S-Adenosyl-L-methionine + Reduced acceptor <=> (8S)-3',8-Cyclo-7,8-dihydroguanosine 5'-triphosphate + 5'-Deoxyadenosine + L-Methionine + Acceptor (R09394, EC 4.1.99.22). Catalysed by GTP 3',8-cyclase: ACPOL_0209.
2) (8S)-3',8-Cyclo-7,8-dihydroguanosine 5'-triphosphate => Precursor Z. (8S)-3',8-Cyclo-7,8-dihydroguanosine 5'-triphosphate + H2O <=> Precursor Z + Diphosphate (R11372, EC 4.6.1.17). Catalysed by cyclic pyranopterin monophosphate synthase: ACPOL_0204.
3) Precursor Z => Molybdopterin. Precursor Z + 2 Thiocarboxy-[sulfur-carrier protein] <=> Molybdopterin + 2 Sulfur-carrier protein (R09395, EC 2.8.1.12). Catalysed by MoaE-MoaD fusion protein: ACPOL_0205.
4) Molybdopterin => Adenylated molybdopterin. Reaction R09726. No gene is listed for this step.
5) Adenylated molybdopterin => Molybdoenzyme molybdenum cofactor. Adenylated molybdopterin + Molybdate <=> Molybdoenzyme molybdenum cofactor + AMP + H2O (R09735, EC 2.10.1.1). Catalysed by molybdopterin molybdotransferase: ACPOL_0186.

## Reaction sequence 20 (genes listed for only part of it)
1) Tetrahydrofolate => 5,10-Methylenetetrahydrofolate. 5,10-Methylenetetrahydrofolate + Glycine + H2O <=> Tetrahydrofolate + L-Serine (R00945, EC 2.1.2.1). Catalysed by glycine hydroxymethyltransferase: ACPOL_2092.
2) 5,10-Methylenetetrahydrofolate <=> 5,10-Methenyltetrahydrofolate. 5,10-Methylenetetrahydrofolate + NADP+ <=> 5,10-Methenyltetrahydrofolate + NADPH (R01220, EC 1.5.1.5). Catalysed by methylenetetrahydrofolate dehydrogenase (NADP+) / methenyltetrahydrofolate cyclohydrolase: ACPOL_3552.
3) 5,10-Methenyltetrahydrofolate <=> 10-Formyltetrahydrofolate. 5,10-Methenyltetrahydrofolate + H2O <=> 10-Formyltetrahydrofolate + H+ (R01655, EC 3.5.4.9). Catalysed by methylenetetrahydrofolate dehydrogenase (NADP+) / methenyltetrahydrofolate cyclohydrolase: ACPOL_3552.
4) 10-Formyltetrahydrofolate => Tetrahydrofolate. Reaction R00943. No gene is listed for this step.

## Further reactions
Sirohydrochlorin => Cobalt-sirohydrochlorin. Sirohydrochlorin + Cobalt ion <=> Cobalt-sirohydrochlorin + 2 H+ (R05807, EC 4.99.1.3). Catalysed by sirohydrochlorin cobaltochelatase: ACPOL_2584.
Cobalt-sirohydrochlorin => Cobalt-factor III. Cobalt-sirohydrochlorin + S-Adenosyl-L-methionine <=> Cobalt-factor III + S-Adenosyl-L-homocysteine (R05808, EC 2.1.1.151). Catalysed by precorrin-2 C20-methyltransferase / precorrin-3B C17-methyltransferase: ACPOL_5053.
Cobalt-precorrin 4 => Cobalt-precorrin 5A. Cobalt-precorrin 4 + S-Adenosyl-L-methionine <=> Cobalt-precorrin 5A + S-Adenosyl-L-homocysteine (R05810, EC 2.1.1.271). Catalysed by precorrin-4/cobalt-precorrin-4 C11-methyltransferase: ACPOL_5056.
Cobalt-precorrin 6 => Cobalt-dihydro-precorrin 6. Cobalt-precorrin 6 + NADH + H+ <=> Cobalt-dihydro-precorrin 6 + NAD+ (R05812, EC 1.3.1.106). Catalysed by precorrin-6A/cobalt-precorrin-6A reductase: ACPOL_5057.
Cobalt-dihydro-precorrin 6 => Cobalt-precorrin 7. Cobalt-dihydro-precorrin 6 + S-Adenosyl-L-methionine <=> Cobalt-precorrin 7 + S-Adenosyl-L-homocysteine + CO2 (R07774, EC 2.1.1.196). Catalysed by precorrin-6B C5,15-methyltransferase / cobalt-precorrin-6B C5,C15-methyltransferase: ACPOL_5054.
Cobalt-precorrin 7 => Cobalt-precorrin 8. Cobalt-precorrin 7 + S-Adenosyl-L-methionine <=> Cobalt-precorrin 8 + S-Adenosyl-L-homocysteine (R07775, EC 2.1.1.289). Catalysed by precorrin-6B C5,15-methyltransferase / cobalt-precorrin-6B C5,C15-methyltransferase: ACPOL_5054.
Cobalt-precorrin 8 <=> Cobyrinate (R05814, EC 5.4.99.60). Catalysed by precorrin-8X/cobalt-precorrin-8 methylmutase: ACPOL_5052.
Cobyrinate => Cob(II)yrinate a,c diamide. Cobyrinate + 2 L-Glutamine + 2 ATP + 2 H2O <=> Cob(II)yrinate a,c diamide + 2 L-Glutamate + 2 ADP + 2 Orthophosphate (R05815, EC 6.3.5.11). Catalysed by cobyrinic acid a,c-diamide synthase: ACPOL_5153.
(1R,6R)-6-Hydroxy-2-succinylcyclohexa-2,4-diene-1-carboxylate => 2-Succinylbenzoate. 2-Succinylbenzoate + H2O <=> (1R,6R)-6-Hydroxy-2-succinylcyclohexa-2,4-diene-1-carboxylate (R04031, EC 4.2.1.113). Catalysed by o-succinylbenzoate synthase: ACPOL_5468.
Demethylmenaquinol => Menaquinol. Demethylmenaquinol + S-Adenosyl-L-methionine <=> Menaquinol + S-Adenosyl-L-homocysteine (R09736, EC 2.1.1.163). Catalysed by demethylmenaquinone methyltransferase / 2-methoxy-6-polyprenyl-1,4-benzoquinol methylase: ACPOL_2027.
4-Hydroxybenzoate + all-trans-Polyprenyl diphosphate => 4-Hydroxy-3-polyprenylbenzoate. all-trans-Polyprenyl diphosphate + 4-Hydroxybenzoate <=> 4-Hydroxy-3-polyprenylbenzoate + Diphosphate (R05000, EC 2.5.1.39). Catalysed by 4-hydroxybenzoate polyprenyltransferase: ACPOL_5941.
4-Hydroxy-3-polyprenylbenzoate => 2-Polyprenylphenol. 2-Polyprenylphenol + CO2 <=> 4-Hydroxy-3-polyprenylbenzoate (R04985, EC 4.1.1.98). Catalysed by 4-hydroxy-3-polyprenylbenzoate decarboxylase: ACPOL_5112; flavin prenyltransferase: ACPOL_0154.
2-Methoxy-6-all-trans-polyprenyl-1,4-benzoquinol => 5-Methoxy-2-methyl-3-(all-trans-polyprenyl)benzene-1,4-diol. S-Adenosyl-L-methionine + 2-Methoxy-6-all-trans-polyprenyl-1,4-benzoquinol <=> S-Adenosyl-L-homocysteine + 5-Methoxy-2-methyl-3-(all-trans-polyprenyl)benzene-1,4-diol (R09737, EC 2.1.1.201). Catalysed by demethylmenaquinone methyltransferase / 2-methoxy-6-polyprenyl-1,4-benzoquinol methylase: ACPOL_2027.
D-Fructose 6-phosphate => D-Mannose 6-phosphate. D-Mannose 6-phosphate <=> D-Fructose 6-phosphate (R00772, EC 5.3.1.8). Catalysed by mannose-6-phosphate isomerase: ACPOL_6033.
GDP-mannose <=> GDP-L-galactose (R00889, EC 5.1.3.18). Catalysed by GDP-D-mannose 3', 5'-epimerase: ACPOL_1917, ACPOL_5967.
6-(Hydroxymethyl)-7,8-dihydropterin => Dihydropteroate. 6-(Hydroxymethyl)-7,8-dihydropterin + 4-Aminobenzoate <=> Dihydropteroate + H2O (R03066, EC 2.5.1.15). Catalysed by dihydropteroate synthase: ACPOL_3937.
6-Hydroxymethyl-7,8-dihydropterin diphosphate => Dihydropteroate. 6-Hydroxymethyl-7,8-dihydropterin diphosphate + 4-Aminobenzoate <=> Diphosphate + Dihydropteroate (R03067, EC 2.5.1.15). Catalysed by dihydropteroate synthase: ACPOL_3937.
Dihydropteroate => Dihydrofolate. ATP + Dihydropteroate + L-Glutamate <=> ADP + Orthophosphate + Dihydrofolate (R02237, EC 6.3.2.12, 6.3.2.17). Catalysed by dihydrofolate synthase / folylpolyglutamate synthase: ACPOL_2289.
Pyridoxine phosphate => Pyridoxal phosphate. Pyridoxine phosphate + Oxygen <=> Hydrogen peroxide + Pyridoxal phosphate (R00278, EC 1.4.3.5). Catalysed by pyridoxamine 5'-phosphate oxidase: ACPOL_3858.
L-Tyrosine => Tyramine. L-Tyrosine <=> Tyramine + CO2 (R00736, EC 4.1.1.25). Catalysed by tyrosine decarboxylase / aspartate 1-decarboxylase: ACPOL_2465.
8-Amino-7-(carboxyamino)nonanoate => Dethiobiotin. 8-Amino-7-(carboxyamino)nonanoate + ATP <=> Dethiobiotin + ADP + Orthophosphate (R12934, EC 6.3.3.3). Catalysed by dethiobiotin synthetase: ACPOL_5654.
D-Ribose 5-phosphate + D-Glyceraldehyde 3-phosphate + L-Glutamine => Pyridoxal phosphate. D-Ribose 5-phosphate + D-Glyceraldehyde 3-phosphate + L-Glutamine <=> Pyridoxal phosphate + L-Glutamate + 3 H2O + Orthophosphate (R10089, EC 4.3.3.6). Catalysed by pyridoxal 5'-phosphate synthase pdxS subunit: ACPOL_5669; pyridoxal 5'-phosphate synthase pdxT subunit: ACPOL_5670.
Chorismate => 4-Amino-4-deoxychorismate. Chorismate + L-Glutamine <=> 4-Amino-4-deoxychorismate + L-Glutamate (R01716, EC 2.6.1.85). Catalysed by para-aminobenzoate synthetase component II: ACPOL_1091, ACPOL_1827; para-aminobenzoate synthetase component I: ACPOL_1826.
4-Amino-4-deoxychorismate => 4-Aminobenzoate. 4-Amino-4-deoxychorismate <=> 4-Aminobenzoate + Pyruvate (R05553, EC 4.1.3.38). Catalysed by 4-amino-4-deoxychorismate lyase: ACPOL_1830.
Vitamin K1 epoxide => Phylloquinone. Phylloquinone + Oxidized dithiothreitol + H2O <=> Vitamin K1 epoxide + Dithiothreitol (R03511, EC 1.17.4.4). Catalysed by vitamin-K-epoxide reductase (warfarin-sensitive): ACPOL_1085.
Phylloquinone => Phylloquinol. Phylloquinone + NADH + H+ <=> Phylloquinol + NAD+ (R03816, EC 1.6.5.2). Catalysed by NAD(P)H dehydrogenase (quinone): ACPOL_3007; NAD(P)H dehydrogenase (quinone): ACPOL_0278, ACPOL_0664, ACPOL_0840, ACPOL_2851, ACPOL_4261, ACPOL_4492, ACPOL_4592, ACPOL_7203.
Heme => Heme O. Heme + H2O + trans,trans-Farnesyl diphosphate <=> Heme O + Diphosphate (R07411, EC 2.5.1.141). Catalysed by heme o synthase: ACPOL_5951.
Heme O => Heme A. Heme O + H2O + 2 Acceptor <=> Heme A + 2 Reduced acceptor (R07412, EC 1.17.99.9). Catalysed by heme a synthase: ACPOL_2269.
GTP => 7,8-Dihydroneopterin 3'-triphosphate. GTP + H2O <=> 7,8-Dihydroneopterin 3'-triphosphate + Formate (R00424, EC 3.5.4.16). Catalysed by GTP cyclohydrolase IA: ACPOL_5622.
7,8-Dihydroneopterin 3'-triphosphate => 6-Pyruvoyltetrahydropterin. 7,8-Dihydroneopterin 3'-triphosphate <=> 6-Pyruvoyltetrahydropterin + Triphosphate (R04286, EC 4.2.3.12). Catalysed by 6-pyruvoyltetrahydropterin/6-carboxytetrahydropterin synthase: ACPOL_5620, ACPOL_5621, ACPOL_6106.
4-Methyl-5-(2-phosphooxyethyl)thiazole + 4-Amino-5-hydroxymethyl-2-methylpyrimidine diphosphate => Thiamin monophosphate. 4-Amino-5-hydroxymethyl-2-methylpyrimidine diphosphate + 4-Methyl-5-(2-phosphooxyethyl)thiazole <=> Diphosphate + Thiamin monophosphate (R03223, EC 2.5.1.3). Catalysed by thiamine-phosphate pyrophosphorylase: ACPOL_1964, ACPOL_5614.
2,3-Epoxymenaquinone => Menaquinone. 2,3-Epoxymenaquinone + Dithiothreitol <=> Menaquinone + Oxidized dithiothreitol + H2O (R09992, EC 1.17.4.4). Catalysed by vitamin-K-epoxide reductase (warfarin-sensitive): ACPOL_1085.
Menaquinone => Menaquinol. Menaquinone + H+ + NADH <=> Menaquinol + NAD+ (R02964, EC 1.6.5.2). Catalysed by NAD(P)H dehydrogenase (quinone): ACPOL_3007; NAD(P)H dehydrogenase (quinone): ACPOL_0278, ACPOL_0664, ACPOL_0840, ACPOL_2851, ACPOL_4261, ACPOL_4492, ACPOL_4592, ACPOL_7203.
NAD+ => NADP+. ATP + NAD+ <=> ADP + NADP+ (R00104, EC 2.7.1.23). Catalysed by NAD+ kinase: ACPOL_1756.
Tetrahydrofolate <=> THF-L-glutamate. ATP + Tetrahydrofolate + L-Glutamate <=> ADP + Orthophosphate + THF-L-glutamate (R00942, EC 6.3.2.17). Catalysed by dihydrofolate synthase / folylpolyglutamate synthase: ACPOL_2289.
UDP-glucuronate <=> UDP-D-galacturonate (R01385, EC 5.1.3.6). Catalysed by UDP-glucuronate 4-epimerase: ACPOL_3657.
4-Amino-5-hydroxymethyl-2-methylpyrimidine => 4-Amino-2-methyl-5-(phosphooxymethyl)pyrimidine. ATP + 4-Amino-5-hydroxymethyl-2-methylpyrimidine <=> ADP + 4-Amino-2-methyl-5-(phosphooxymethyl)pyrimidine (R03471, EC 2.7.1.49). Catalysed by hydroxymethylpyrimidine/phosphomethylpyrimidine kinase: ACPOL_5377.
Enzyme N6-(dihydrolipoyl)lysine <=> Enzyme N6-(lipoyl)lysine. Enzyme N6-(dihydrolipoyl)lysine + NAD+ <=> Enzyme N6-(lipoyl)lysine + NADH + H+ (R07618, EC 1.8.1.4). Catalysed by dihydrolipoyl dehydrogenase: ACPOL_4296.
L-Methionine => S-Adenosyl-L-methionine. Orthophosphate + Diphosphate + S-Adenosyl-L-methionine <=> ATP + L-Methionine + H2O (R00177, EC 2.5.1.6). Catalysed by S-adenosylmethionine synthetase: ACPOL_3843.
Nicotinamide => Nicotinate. Nicotinamide + H2O <=> Nicotinate + Ammonia (R01268, EC 3.5.1.19). Catalysed by nicotinamidase/pyrazinamidase: ACPOL_5385.
Nicotinate => Nicotinate D-ribonucleotide. Nicotinate D-ribonucleotide + Diphosphate + ADP + Orthophosphate <=> Nicotinate + 5-Phospho-alpha-D-ribose 1-diphosphate + ATP + H2O + H+ (R01724, EC 6.3.4.21). Catalysed by nicotinate phosphoribosyltransferase: ACPOL_6648.
Cob(I)alamin => Cobamide coenzyme. ATP + Cob(I)alamin <=> Triphosphate + Cobamide coenzyme (R01492, EC 2.5.1.17). Catalysed by cob(I)alamin adenosyltransferase: ACPOL_5148.
Biopterin => Tetrahydrobiopterin. Tetrahydrobiopterin + 2 NADP+ <=> Biopterin + 2 NADPH + 2 H+ (R01812, EC 1.5.1.33). Catalysed by pteridine reductase: ACPOL_1055.
3-(4-Hydroxyphenyl)pyruvate => Homogentisate. 3-(4-Hydroxyphenyl)pyruvate + Oxygen <=> Homogentisate + CO2 (R02521, EC 1.13.11.27). Catalysed by 4-hydroxyphenylpyruvate dioxygenase: ACPOL_6656.
L-Cysteine => [Enzyme]-S-sulfanylcysteine. [Enzyme]-cysteine + L-Cysteine <=> [Enzyme]-S-sulfanylcysteine + L-Alanine (R07460, EC 2.8.1.7). Catalysed by cysteine desulfurase: ACPOL_1014, ACPOL_6140.
Reduced FMN => Dimethylbenzimidazole. Reduced FMN + Oxygen <=> Dimethylbenzimidazole + D-Erythrose 4-phosphate + H2O (R09083, EC 1.13.11.79). Catalysed by 5,6-dimethylbenzimidazole synthase: ACPOL_5147.
Biopterin => 7,8-Dihydrobiopterin. 7,8-Dihydrobiopterin + NADP+ <=> Biopterin + NADPH + H+ (R12644, EC 1.5.1.33). Catalysed by pteridine reductase: ACPOL_1055.
7,8-Dihydrobiopterin => Tetrahydrobiopterin. Tetrahydrobiopterin + NADP+ <=> 7,8-Dihydrobiopterin + NADPH + H+ (R11765, EC 1.5.1.33). Catalysed by pteridine reductase: ACPOL_1055.
THF-polyglutamate <=> THF-polyglutamate. ATP + THF-polyglutamate(n) + L-Glutamate <=> ADP + Orthophosphate + THF-polyglutamate(n+1) (R04241, EC 6.3.2.17). Catalysed by dihydrofolate synthase / folylpolyglutamate synthase: ACPOL_2289.

## Other genes on the map
ACPOL_2299: 2-amino-4-hydroxy-6-hydroxymethyldihydropteridine pyrophosphokinase [K00950; EC 2.7.6.3]

The pathway described above: Biosynthesis of cofactors - Acidisarcina polymorpha
KEGG pathway abas01240

## Modules complete in this genome
Adenine ribonucleotide biosynthesis, IMP => ADP,ATP (M00049)
Pyrimidine ribonucleotide biosynthesis, UMP => UDP/UTP,CDP/CTP (M00052)
NAD biosynthesis, aspartate => quinolinate => NAD (M00115)
Coenzyme A biosynthesis, pantothenate => CoA (M00120)
Cobalamin biosynthesis, cobyrinate a,c-diamide => cobalamin (M00122)
Biotin biosynthesis, pimeloyl-ACP/CoA => biotin (M00123)
Lipoic acid biosynthesis, plants and bacteria, octanoyl-ACP => dihydrolipoyl-E2/H (M00881)
Pyridoxal phosphate biosynthesis, R5P + glyceraldehyde-3P + glutamine => pyridoxal-P (M00916)
